Path2Models BMID000000141371: Streptomycin biosynthesis
Organism: Nitrosococcus watsoni (strain C-113)
8 reactions and 18 genes.
The model assigns no subsystems; reactions are grouped by the KEGG pathway of their KEGG reaction, so a group may be only a fragment of its pathway. Arrows are two-way because the pipeline did not curate directions.

reaction | equation | compartment | EC | gene rule | PMID
ATP:D-glucose 6-phosphotransferase | H(+) + beta-D-glucose 6-phosphate(2-) + ADP <=> ATP + D-glucopyranose | intracellular | 2.7.1.1, 2.7.1.2 | Nwat_1220 | -
1D-myo-inositol-3-phosphate lyase (isomerizing) | beta-D-glucose 6-phosphate(2-) <=> 1D-myo-inositol 3-phosphate(2-) | intracellular | 5.5.1.4 | Nwat_3036 or MetaCyc_GHXU_3086_MONOMER | -
1D-myo-Inositol 3-phosphate phosphohydrolase | H2O + 1D-myo-inositol 3-phosphate(2-) <=> myo-inositol + phosphate | intracellular | 3.1.3.25 | Nwat_1275 or Nwat_2393 or MetaCyc_GHXU_19_MONOMER or MetaCyc_GHXU_1299_MONOMER or MetaCyc_GHXU_2440_MONOMER | -
dTDP-6-deoxy-L-talose:NADP+ 4-oxidoreductase | H(+) + dTDP-4-dehydro-6-deoxy-L-mannose(2-) + NADPH <=> NADP(+) + dTDP-6-deoxy-beta-L-mannose | intracellular | 1.1.1.133, 1.1.1.134 | Nwat_2333 or MetaCyc_GHXU_2380_MONOMER | -
dTDP-4-dehydro-6-deoxy-D-glucose 3,5-epimerase | dTDP-4-dehydro-6-deoxy-L-mannose(2-) <=> dTDP-4-dehydro-6-deoxy-alpha-D-glucose | intracellular | 5.1.3.13 | Nwat_2334 or MetaCyc_GHXU_2381_MONOMER | -
dTDPglucose 4,6-hydro-lyase | H2O + dTDP-4-dehydro-6-deoxy-alpha-D-glucose <=> dTDP-alpha-D-glucose | intracellular | 4.2.1.46 | Nwat_2336 or MetaCyc_GHXU_2383_MONOMER | -
dTTP:alpha-D-glucose-1-phosphate thymidylyltransferase | H(+) + diphosphate(3-) + dTDP-alpha-D-glucose <=> H(+) + dTTP(3-) + alpha-D-glucose 1-phosphate(2-) | intracellular | 2.7.7.24, 2.7.7.33 | Nwat_2335 or MetaCyc_GHXU_2382_MONOMER | -
alpha-D-Glucose 1-phosphate 1,6-phosphomutase | beta-D-glucose 6-phosphate(2-) <=> alpha-D-glucose 1-phosphate(2-) | intracellular | 5.4.2.2, 5.4.2.5 | Nwat_1388 or Nwat_3050 | -

Genes: Nwat_1220, Nwat_1275, Nwat_2393, MetaCyc_GHXU_19_MONOMER, MetaCyc_GHXU_1299_MONOMER, MetaCyc_GHXU_2440_MONOMER, Nwat_3036, MetaCyc_GHXU_3086_MONOMER, Nwat_2333, MetaCyc_GHXU_2380_MONOMER, Nwat_2334, MetaCyc_GHXU_2381_MONOMER, Nwat_2336, MetaCyc_GHXU_2383_MONOMER, Nwat_2335, MetaCyc_GHXU_2382_MONOMER, Nwat_1388, Nwat_3050